L-phenylalanine biosynthesis II in an organism or community that the file does not name
Subsystem of LPlantarum (Anna-cell/mimeco), a genome-scale metabolic model of an organism or community that the file does not name. It holds 3 reactions and 5 genes.

1. Chorismate pyruvatemutase, EC 5.4.99.5
   Chorismate => Prephenate  (cytosol)
   KEGG R01715; MetaNetX MNXR96708

2. L-arogenate:2-oxoglutarate aminotransferase, EC 2.6.1.57
   Oxaloacetate + Pretyrosine <=> L-Aspartate + Prephenate  (cytosol)
   Genes: WP_003642620.1 or WP_003643296.1 or WP_013355168.1 or WP_016511714.1 or WP_025015639.1
   KEGG R01731; MetaNetX MNXR107146

3. L-arogenate:2-oxoglutarate aminotransferase, EC 2.6.1.79
   2-Oxoglutarate + Pretyrosine <=> L-Glutamate + Prephenate  (cytosol)
   Genes: WP_003642620.1 or WP_016511714.1 or WP_025015639.1
   KEGG R07276; MetaNetX MNXR110959

Genes: WP_003642620.1, WP_003643296.1, WP_013355168.1, WP_016511714.1, WP_025015639.1